One subsystem of pviv (Chenmengpin/computational-biology), a genome-scale metabolic model of an organism or community that the file does not name: 12 reactions and 20 genes.

1. aconitase (half-reaction A, Citrate hydro-lyase), EC 4.2.1.3
   Citrate <=> cis-Aconitate + H2O  (cytosol)
   Genes: PVX_083005

2. aconitase (half-reaction B, Isocitrate hydro-lyase), EC 4.2.1.3
   cis-Aconitate + H2O <=> Isocitrate  (cytosol)
   Genes: PVX_083005

3. citrate synthase, reversible
   Acetyl-CoA + H2O + Oxaloacetate <=> Citrate + CoenzymeA + H+  (mitochondrion)
   Genes: PVX_111595 or PVX_224290 or PVX_228290 or PVX_113617

4. aconitate hydratase, mitochondrial
   Citrate <=> cis-Aconitate + H2O  (mitochondrion)
   Genes: PVX_083005

5. aconitase (half-reaction B, Isocitrate hydro-lyase)
   cis-Aconitate + H2O <=> Isocitrate  (mitochondrion)
   Genes: PVX_083005

6. Isocitrate dehydrogenase (NADP+)
   Isocitrate + Nicotinamideadeninedinucleotidephosphate <=> 2-Oxoglutarate + CO2 + Nicotinamideadeninedinucleotidephosphate-reduced  (mitochondrion)
   Genes: PVX_083185

7. 2-oxoglutarate dehydrogenase, EC 1.2.1.52, 1.2.4.2, 1.8.1.4
   2-Oxoglutarate + CoenzymeA + Nicotinamideadeninedinucleotide => CO2 + Nicotinamideadeninedinucleotide-reduced + Succinyl-CoA  (mitochondrion)
   Genes: ((PVX_089325) or (PVX_122460)) and (PVX_122850) and ((PVX_089610) or (PVX_100555))

8. Succinate--CoA ligase (GDP-forming), EC 6.2.1.4
   CoenzymeA + GTP + Succinate <=> GDP + Phosphate + Succinyl-CoA  (mitochondrion)
   Genes: (PVX_084660 or PVX_084960) and PVX_091100

9. Succinate--CoA ligase (ADP-forming), EC 6.2.1.5
   ATP + CoenzymeA + Succinate <=> ADP + Phosphate + Succinyl-CoA  (mitochondrion)
   Genes: (PVX_084660 or PVX_084960) and PVX_091100

10. malate dehydrogenase, EC 1.1.1.299, 1.1.1.37
   L-Malate + Nicotinamideadeninedinucleotide <=> H+ + Nicotinamideadeninedinucleotide-reduced + Oxaloacetate  (cytosol)
   Genes: PVX_114050 or PVX_116630

11. succinate dehydrogenase (ubiquinone-8), mitochondrial
   Ubiquinone-8 + Succinate <=> Fumarate + Ubiquinol-8  (mitochondrion)
   Genes: PVX_111005 and PVX_123345 and PVX_113690

12. fumarase, mitochondrial, EC 4.2.1.2
   Fumarate + H2O <=> L-Malate  (mitochondrion)
   Genes: PVX_099805

Subsystem: TCA Cycle